Lactobacillus paracasei strain B2 (Tjmoutinho/Lactobacillus): Pentose and glucuronate interconversions
Organism: Lacticaseibacillus paracasei
11 reactions and 12 genes.
The model file names no subsystems; reactions are grouped by the subsystem or pathway that their identifiers have in BiGG, VMH, KEGG or MetaCyc, so a group may be only a fragment of its pathway.

1. L-ribulose-5-phosphate 4-epimerase (rxn04082_c), EC 5.1.3.4
   L-ribulose-5-phosphate ⇌ D-Xylulose5-phosphate  (cytosol)
   Genes: 1597_._135_._peg_._1433

2. ATP:D-xylulose 5-phosphotransferase (rxn01199_c), EC 2.7.1.17
   ATP + D-Lyxulose ⇌ ADP + H+ + D-Xylulose5-phosphate  (cytosol)
   Genes: 1597_._135_._peg_._684

3. ATP:D-ribulose 5-phosphotransferase (rxn01114_c), EC 2.7.1.16, 2.7.1.47
   ATP + D-Ribulose ⇌ ADP + H+ + D-Ribulose5-phosphate  (cytosol)
   Genes: 1597_._135_._peg_._1102

4. D-xylose aldose-ketose-isomerase (rxn01044_c), EC 5.3.1.5
   Xylose ⇌ D-Lyxulose  (cytosol)
   Genes: 1597_._135_._peg_._2524

5. UTP:alpha-D-glucose-1-phosphate uridylyltransferase (rxn00213_c), EC 2.7.7.9
   UTP + Glucose-1-phosphate ⇌ PPi + UDP-glucose  (cytosol)
   Genes: 1597_._135_._peg_._1381

6. rxn05122 (rxn05122_c), EC 3.2.1.67
   H2O + Digalacturonate ⇌ 2 D-Galacturonate  (cytosol)
   Genes: 1597_._135_._peg_._1257

7. 2-Dehydro-3-deoxy-D-gluconate:NAD+ 5-oxidoreductase (rxn01124_c), EC 1.1.1.125, 1.1.1.127
   NAD + 2-keto-3-deoxygluconate ⇌ NADH + H+ + 2,5-Diketo-3-deoxy-D-gluconate  (cytosol)
   Genes: 1597_._135_._peg_._2115 or 1597_._135_._peg_._2115

8. L-ribulose-5-phosphate 3-epimerase (rxn02321_c), EC 5.-.-.-, 5.1.3.1, 5.1.3.22
   L-ribulose-5-phosphate ⇌ L-Xylulose 5-phosphate  (cytosol)
   Genes: 1597_._135_._peg_._107 or 1597_._135_._peg_._795

9. L-Arabitol:NADP+ 1-oxidoreductase (rxn01291_c), EC 1.1.1.21
   NADP + L-Lyxitol ⇌ NADPH + H+ + L-Arabinose  (cytosol)
   Genes: 1597_._135_._peg_._3020

10. L-Arabinose aldose-ketose-isomerase (rxn01292_c), EC 5.3.1.4
   L-Arabinose ⇌ L-Ribulose  (cytosol)
   Genes: 1597_._135_._peg_._2154

11. L-xylulose 1-phosphate glycolaldehyde-lyase (glycerone-phosphate-forming) (rxn01308_c), EC 4.1.2.19
   L-Xylulose 1-phosphate ⇌ Glycerone-phosphate + Glycolaldehyde  (cytosol)
   Genes: 1597_._135_._peg_._2969

Genes: 1597_._135_._peg_._684, 1597_._135_._peg_._1433, 1597_._135_._peg_._1102, 1597_._135_._peg_._2154, 1597_._135_._peg_._2524, 1597_._135_._peg_._1381, 1597_._135_._peg_._1257, 1597_._135_._peg_._2115, 1597_._135_._peg_._107, 1597_._135_._peg_._795, 1597_._135_._peg_._3020, 1597_._135_._peg_._2969